One subsystem of EMBL GEMs Chlorobium phaeobacteroides DSM 266, a genome-scale metabolic model of Chlorobium phaeobacteroides DSM 266: 31 reactions and 13 genes.
The model file names no subsystems; reactions are grouped by the subsystem or pathway that their identifiers have in BiGG, VMH, KEGG or MetaCyc, so a group may be only a fragment of its pathway.

1. D-alanine-D-alanine dipeptidase, EC 3.4.13.22
   D-Alanyl-D-alanine + H2O -> 2 D-Alanine  (cytosol)
   Genes: WP_011745197.1

2. L-alanyl-gamma-L-glutamate peptidase, EC 3.4.13.18
   L-alanine-L-glutamate + H2O -> L-Alanine + L-Glutamate  (cytosol)
   Genes: WP_011745510.1

3. Murein D,D-endopeptidase (murein4px4px4p) (periplasm)
   H2O + Three disacharide linked murein units (tetrapeptide crosslinked tetrapeptide (A2pm->D-ala) & tetrapeptide corsslinked tetrapeptide (A2pm->D-ala)) (middle of chain) -> Three disacharide linked murein units (tetrapeptide crosslinked tetrapeptide (A2pm->D-ala), one uncrosslinked tetrapaptide) (middle of chain)  (periplasm)

4. Murein lytic transglycosylase (murein4px4p4p) (periplasm)
   Three disacharide linked murein units (tetrapeptide crosslinked tetrapeptide (A2pm->D-ala), one uncrosslinked tetrapaptide) (middle of chain) -> N-Acetyl-D-glucosamine(anhydrous)N-Acetylmuramyl-tetrapeptide + Two disacharide linked murein units, tetrapeptide corsslinked tetrapeptide (A2pm->D-ala) (middle of chain)  (periplasm)
   Genes: WP_011744954.1

5. N-Acetyl-D-glucosamine(anhydrous)N-Acetylmuramyl-tetrapeptide amidase (periplasm)
   N-Acetyl-D-glucosamine(anhydrous)N-Acetylmuramyl-tetrapeptide + H2O -> L-alanine-D-glutamate-meso-2,6-diaminoheptanedioate-D-alanine + N-Acetyl-D-glucosamine(anhydrous)N-Acetylmuramic acid  (periplasm)
   Genes: WP_011744020.1

6. Tetrapeptide (LalaDgluMdapDala) transport via ABC system (periplasm)
   ATP [cytosol] + H2O [cytosol] + L-alanine-D-glutamate-meso-2,6-diaminoheptanedioate-D-alanine [periplasm] -> L-alanine-D-glutamate-meso-2,6-diaminoheptanedioate-D-alanine [cytosol] + ADP [cytosol] + H+ [cytosol] + Phosphate [cytosol]

7. Tetrapeptide L,D-carboxypeptidase
   L-alanine-D-glutamate-meso-2,6-diaminoheptanedioate-D-alanine + H2O -> L-alanine-D-glutamate-meso-2,6-diaminoheptanedioate + D-Alanine  (cytosol)
   Genes: WP_011743959.1

8. UDP-N-acetylmuramate:L-alanyl-gamma-D-glutamyl-meso-diaminopimelate ligase
   L-alanine-D-glutamate-meso-2,6-diaminoheptanedioate + ATP + UDP-N-acetylmuramate -> ADP + H+ + Phosphate + UDP-N-acetylmuramoyl-L-alanyl-D-gamma-glutamyl-meso-2,6-diaminopimelate  (cytosol)
   Genes: WP_011745692.1

9. UDP-N-acetylmuramate:L-alanyl-gamma-D-glutamyl-meso-diaminopimelate-D-alanine ligase
   L-alanine-D-glutamate-meso-2,6-diaminoheptanedioate-D-alanine + ATP + UDP-N-acetylmuramate -> ADP + H+ + Phosphate + UDP-N-acetylmuramoyl-L-alanyl-D-gamma-glutamyl-meso-2,6-diaminopimelate-D-alanine  (cytosol)
   Genes: WP_011745692.1

10. UDP-N-acetylmuramoyl-L-alanyl-D-gamma-glutamyl-meso-2,6-diaminopimelate-D-alanine L,D-carboxypeptidase
   H2O + UDP-N-acetylmuramoyl-L-alanyl-D-gamma-glutamyl-meso-2,6-diaminopimelate-D-alanine -> D-Alanine + UDP-N-acetylmuramoyl-L-alanyl-D-gamma-glutamyl-meso-2,6-diaminopimelate  (cytosol)
   Genes: WP_011743959.1

11. GlcNAc-anhMurNAc tetrapeptide transport in via proton symport (periplasm)
   N-Acetyl-D-glucosamine(anhydrous)N-Acetylmuramyl-tetrapeptide [periplasm] + H+ [periplasm] -> N-Acetyl-D-glucosamine(anhydrous)N-Acetylmuramyl-tetrapeptide [cytosol] + H+ [cytosol]

12. N-Acetyl-D-glucosamine(anhydrous)N-Acetylmuramyl-tetrapeptide amidase
   N-Acetyl-D-glucosamine(anhydrous)N-Acetylmuramyl-tetrapeptide + H2O -> L-alanine-D-glutamate-meso-2,6-diaminoheptanedioate-D-alanine + N-Acetyl-D-glucosamine(anhydrous)N-Acetylmuramic acid  (cytosol)
   Genes: WP_011744020.1

13. N-Acetyl-D-glucosamine(anhydrous)N-Acetylmuramyl beta -1,4-N-acetylglucosaminidase
   N-Acetyl-D-glucosamine(anhydrous)N-Acetylmuramic acid + H2O -> N-Acetyl-D-glucosamine + 1,6-anhydrous-N-Acetylmuramate  (cytosol)
   Genes: WP_011744322.1 or WP_011744826.1 or WP_011746341.1

14. N-acetylglucosamine kinase, EC 2.7.1.59
   N-Acetyl-D-glucosamine + ATP -> N-Acetyl-D-glucosamine 6-phosphate + ADP + H+  (cytosol)

15. 1,6-anhydrous-N-Acetylmuramate kinase
   1,6-anhydrous-N-Acetylmuramate + ATP + H2O -> N-acetylmuramate 6-phosphate + ADP + H+  (cytosol)

16. N-Acetyl-D-glucosamine(anhydrous)N-Acetylmuramyl-tetrapeptide L,D-carboxypeptidase
   N-Acetyl-D-glucosamine(anhydrous)N-Acetylmuramyl-tetrapeptide + H2O -> D-Alanine + N-Acetyl-D-glucosamine(anhydrous)N-Acetylmuramyl-tripeptide  (cytosol)
   Genes: WP_011743959.1

17. N-Acetyl-D-glucosamine(anhydrous)N-Acetylmuramyl-tripeptide amidase
   N-Acetyl-D-glucosamine(anhydrous)N-Acetylmuramyl-tripeptide + H2O -> L-alanine-D-glutamate-meso-2,6-diaminoheptanedioate + N-Acetyl-D-glucosamine(anhydrous)N-Acetylmuramic acid  (cytosol)
   Genes: WP_011744020.1

18. N-Acetyl-D-glucosamine(anhydrous)N-Acetylmuramyl-tripeptide beta -1,4-N-acetylglucosaminidase
   N-Acetyl-D-glucosamine(anhydrous)N-Acetylmuramyl-tripeptide + H2O -> N-Acetyl-D-glucosamine + 1,6-anhydrous-N-Acetylmuramyl-tripeptide  (cytosol)
   Genes: WP_011744322.1 or WP_011744826.1 or WP_011746341.1

19. Anhydrous-N-Acetylmuramyl-tripeptide amidase
   1,6-anhydrous-N-Acetylmuramyl-tripeptide + H2O -> L-alanine-D-glutamate-meso-2,6-diaminoheptanedioate + 1,6-anhydrous-N-Acetylmuramate  (cytosol)
   Genes: WP_011744020.1

20. N-Acetyl-D-glucosamine(anhydrous)N-Acetylmuramyl-tetrapeptide beta -1,4-N-acetylglucosaminidase
   N-Acetyl-D-glucosamine(anhydrous)N-Acetylmuramyl-tetrapeptide + H2O -> N-Acetyl-D-glucosamine + 1,6-anhydrous-N-Acetylmuramyl-tetrapeptide  (cytosol)
   Genes: WP_011744322.1 or WP_011744826.1 or WP_011746341.1

21. Anhydrous-N-Acetylmuramyl-tetrapeptide amidase
   1,6-anhydrous-N-Acetylmuramyl-tetrapeptide + H2O -> L-alanine-D-glutamate-meso-2,6-diaminoheptanedioate-D-alanine + 1,6-anhydrous-N-Acetylmuramate  (cytosol)
   Genes: WP_011744020.1

22. Anhydrous-N-Acetylmuramyl-tetrapeptide L,D-carboxypeptidase
   1,6-anhydrous-N-Acetylmuramyl-tetrapeptide + H2O -> D-Alanine + 1,6-anhydrous-N-Acetylmuramyl-tripeptide  (cytosol)
   Genes: WP_011743959.1

23. Murein D,D-endopeptidase (murein4px4p) (periplasm)
   H2O + Two disacharide linked murein units, tetrapeptide corsslinked tetrapeptide (A2pm->D-ala) (middle of chain) -> Two linked disacharide tetrapeptide murein units (uncrosslinked, middle of chain)  (periplasm)

24. Murein lytic transglycosylase (murein4p4p) (periplasm)
   Two linked disacharide tetrapeptide murein units (uncrosslinked, middle of chain) -> 2 N-Acetyl-D-glucosamine(anhydrous)N-Acetylmuramyl-tetrapeptide  (periplasm)
   Genes: WP_011744954.1

25. Murein L,D-endopeptidase (murein3px3p) (periplasm)
   H2O + Two disacharide linked murein units, tripeptide crosslinked tripeptide (A2pm->A2pm) (middle of chain) -> Two linked disacharide tripeptide murein units (uncrosslinked, middle of chain)  (periplasm)
   Genes: WP_011744425.1 or WP_011744445.1 or WP_011745841.1 or WP_011746074.1

26. Murein lytic transglycosylase (murein3p3p) (periplasm)
   Two linked disacharide tripeptide murein units (uncrosslinked, middle of chain) -> 2 N-Acetyl-D-glucosamine(anhydrous)N-Acetylmuramyl-tripeptide  (periplasm)
   Genes: WP_011744954.1

27. N-Acetyl-D-glucosamine(anhydrous)N-Acetylmuramyl-tripeptide amidase (periplasm)
   N-Acetyl-D-glucosamine(anhydrous)N-Acetylmuramyl-tripeptide + H2O -> L-alanine-D-glutamate-meso-2,6-diaminoheptanedioate + N-Acetyl-D-glucosamine(anhydrous)N-Acetylmuramic acid  (periplasm)
   Genes: WP_011744020.1

28. Tripeptide (LalaDgluMdap) transport via ABC system (periplasm)
   ATP [cytosol] + H2O [cytosol] + L-alanine-D-glutamate-meso-2,6-diaminoheptanedioate [periplasm] -> L-alanine-D-glutamate-meso-2,6-diaminoheptanedioate [cytosol] + ADP [cytosol] + H+ [cytosol] + Phosphate [cytosol]

29. GlcNAc-anhMurNAc tripeptide transport in via proton symport (periplasm)
   N-Acetyl-D-glucosamine(anhydrous)N-Acetylmuramyl-tripeptide [periplasm] + H+ [periplasm] -> N-Acetyl-D-glucosamine(anhydrous)N-Acetylmuramyl-tripeptide [cytosol] + H+ [cytosol]

30. Murein L,D-endopeptidase (murein5px3p) (periplasm)
   H2O + Two disacharide linked murein units, pentapeptide corsslinked tripeptide (A2pm->A2pm) (middle of chain) -> Two linked disacharide pentapeptide and tripeptide murein units (uncrosslinked, middle of chain)  (periplasm)
   Genes: WP_011744425.1 or WP_011744445.1 or WP_011745841.1 or WP_011746074.1

31. Murein lytic transglycosylase (murein4p3p) (periplasm)
   Two linked disacharide tetrapeptide and tripeptide murein units (uncrosslinked, middle of chain) -> N-Acetyl-D-glucosamine(anhydrous)N-Acetylmuramyl-tripeptide + N-Acetyl-D-glucosamine(anhydrous)N-Acetylmuramyl-tetrapeptide  (periplasm)
   Genes: WP_011744954.1

Genes: WP_011743959.1, WP_011744020.1, WP_011744322.1, WP_011744826.1, WP_011746341.1, WP_011745197.1, WP_011745510.1, WP_011744425.1, WP_011744445.1, WP_011745841.1, WP_011746074.1, WP_011744954.1, WP_011745692.1

Subsystem: Murein Recycling